One subsystem of BmicrotiRI (maureencarey/paradigm), a genome-scale metabolic model of an organism or community that the file does not name: 7 reactions and 4 genes.
The model file names no subsystems; reactions are grouped by the subsystem or pathway that their identifiers have in BiGG, VMH, KEGG or MetaCyc, so a group may be only a fragment of its pathway.

1. Acetyl-CoA synthetase, EC 6.2.1.1
   Acetate + ATP + CoA -> Acetyl-CoA + AMP + Diphosphate  (cytoplasm)
   Genes: BMR1_03g02455-t32_1-p1

2. Sodium transport out via ABC system, EC 3.6.3.7, 3.6.3.15
   ATP [cytoplasm] + H2O [cytoplasm] + Sodium [cytoplasm] -> ADP [cytoplasm] + H+ [cytoplasm] + Sodium [extracellular] + Phosphate [cytoplasm]

3. L LACD
   2 Ferricytochrome c + L-Lactate -> 2 Ferrocytochrome c C42H53FeN8O6S2 + Pyruvate  (cytoplasm)

4. Pyruvate flavodoxin oxidoreductase, EC 1.2.7.1, 1.2.7.-
   CoA + Flavodoxin (oxidized) - obsolete + H+ + Pyruvate -> Acetyl-CoA + CO2 + Flavodoxin (reduced) - obsolete  (cytoplasm)
   Genes: BMR1_03g00665-t32_1-p1

5. D lactate dehydrogenase  mitochondrial
   2 Ferricytochrome c + D-Lactate -> 2 Ferrocytochrome c C42H53FeN8O6S2 + Pyruvate  (cytoplasm)
   Genes: BmR1_04g07925-t32_1-p1

6. D-lactate dehydrogenase (cytochrome)
   2 Ferricytochrome c + D-Lactate -> 2 Ferrocytochrome c C42H53FeN8O6S2 + 2 H+ + Pyruvate  (cytoplasm)
   Genes: BMR1_01G00225-t32_1-p1 or BmR1_04g07925-t32_1-p1

7. L-lactate dehydrogenase (cytochrome)
   2 Ferricytochrome c + L-Lactate -> 2 Ferrocytochrome c C42H53FeN8O6S2 + 2 H+ + Pyruvate  (cytoplasm)
   Genes: BMR1_01G00225-t32_1-p1 or BmR1_04g07925-t32_1-p1

Subsystem: Pyruvate metabolism